Tyrosine metabolism in Eggerthella lenta
Subsystem of 84112.3 (emmamglass/PATHGENN), a genome-scale metabolic model of Eggerthella lenta. It holds 4 reactions and 3 genes.
The model file names no subsystems; reactions are grouped by the subsystem or pathway that their identifiers have in BiGG, VMH, KEGG or MetaCyc, so a group may be only a fragment of its pathway.
Gene identifiers with a prefix, such as ele:Elen_2478, appear to be sequence matches in KEGG and can belong to other species.

- 3,4-Dihydroxymandelaldehyde + NADH + H+ ⇌ 3,4-Dihydroxyphenylethyleneglycol + NAD in the cytosol. 3,4-Dihydroxyphenylglycolaldehyde Reductase (EC 1.1.1.1), encoded by ele:Elen_2478.
- 3-Hydroxyphenylacetate + NADH + O2 + H+ → Homoprotocatechuate + H2O + NAD in the cytosol. 3-Hydroxyphenylacetate,NADH:oxygen oxidoreductase (3-hydroxylating) (EC 1.14.13.3, 1.14.14.9), encoded by ceh:CEW89_04060.
- O2 + Homoprotocatechuate → 5-Carboxymethyl-2-hydroxymuconic semialdehyde + H+ in the cytosol. 3,4-Dihydroxyphenylacetate:oxygen 2,3-oxidoreductase (decyclizing) (EC 1.13.11.15), encoded by salq:SYNTR_2221.
- 4-Hydroxyphenylacetate + NADH + O2 + H+ → Homoprotocatechuate + H2O + NAD in the cytosol. 4-hydroxyphenylacetate,NADH:oxygen oxidoreductase (3-hydroxylating) (EC 1.14.13.3, 1.14.14.9), encoded by ceh:CEW89_04060.

Genes: ele:Elen_2478, ceh:CEW89_04060, salq:SYNTR_2221